One subsystem of target_model_temp_malcoa (kaist-sbml/gem), a genome-scale metabolic model of an organism or community that the file does not name: 5 reactions and 4 genes.

1. L-ribulose-5-phosphate 4-epimerase
   D-Xylulose 5-phosphate <=> L-ribulose 5-phosphate(2-)  (cytoplasm)
   Genes: SVEN_RS33335

2. ATP:L-ribulose 5-phosphotransferase
   H+ + L-ribulose 5-phosphate(2-) + ADP <=> L-ribulose + ATP  (cytoplasm)
   Genes: SVEN_RS33325

3. L-Arabinose aldose-ketose-isomerase
   L-ribulose <=> L-Arabinose  (cytoplasm)
   Genes: SVEN_RS33330

4. 2,5-dioxopentanoate:NADP+ 5-oxidoreductase
   2,5-Dioxopentanoate + NADP+ + H2O <=> 2 H+ + NADPH + 2-Oxoglutarate  (cytoplasm)
   Genes: SVEN_RS17835

5. ATP:D-ribulose 5-phosphotransferase
   D-Ribulose 5-phosphate + ADP + H+ <=> ATP + D-ribulose  (cytoplasm)
   Genes: SVEN_RS33325

Genes: SVEN_RS33330, SVEN_RS33325, SVEN_RS33335, SVEN_RS17835

Subsystem: Pentose and glucuronate interconversions